Toluene degradation - Enterobacter sp. HK169
KEGG pathway enhk00623
Organism: Enterobacter sp. HK169 (Prokaryotes > Bacteria > Enterobacteria > Enterobacter)
Genes are placed on KEGG's reference pathway by orthology. The organism may not use every step.
Only part of this genome's gene assignments is listed here.
Class: Metabolism > Xenobiotics biodegradation and metabolism

Reactions:
* 3-Chloro-2-methyldienelactone => 3-Chloro-2-methylmaleylacetate. 3-Chloro-2-methyldienelactone + H2O <=> 3-Chloro-2-methylmaleylacetate (R09220, EC 3.1.1.45). Catalysed by carboxymethylenebutenolidase: clcD (EnteroDNA1_02576).
* 2-Chloro-5-methyl-cis-dienelactone => 2-Chloro-5-methylmaleylacetate. 2-Chloro-5-methyl-cis-dienelactone + H2O <=> 2-Chloro-5-methylmaleylacetate (R09222, EC 3.1.1.45). Catalysed by carboxymethylenebutenolidase: clcD.
